unknown_taxon_SEED_model (freiburgermsu/CommScores): Thiamine metabolism
Organism: an organism or community that the file does not name
11 reactions and 14 genes.
The model file names no subsystems; reactions are grouped by the subsystem or pathway that their identifiers have in BiGG, VMH, KEGG or MetaCyc, so a group may be only a fragment of its pathway.

- Pyruvate + H+ + Glyceraldehyde3-phosphate => CO2 + 1-deoxy-D-xylulose5-phosphate in the cytosol. 1-Deoxy-D-xylulose-5-phosphate pyruvate-lyase (carboxylating) (EC 2.2.1.7), encoded by CF_S4_assembly.RAST.CDS.1118 or CF_S4_assembly.RAST.CDS.1118_mRNA.
- S-Adenosyl-L-methionine + AIR => Formate + L-Methionine + H+ + CO + 4-Amino-5-phosphomethyl-2-methylpyrimidine + 5'-Deoxyadenosine in the cytosol. thiC gene name (EC 4.1.99.17), encoded by CF_S4_assembly.RAST.CDS.4545 or CF_S4_assembly.RAST.CDS.4545_mRNA.
- ATP + H+ + 4-Amino-5-phosphomethyl-2-methylpyrimidine => ADP + 4-Amino-2-methyl-5-diphosphomethylpyrimidine in the cytosol. ATP:4-amino-2-methyl-5-phosphomethylpyrimidine phosphotransferase (EC 2.7.4.7), encoded by CF_S4_assembly.RAST.CDS.311 or CF_S4_assembly.RAST.CDS.311_mRNA.
- 4-Methyl-5--2-phosphoethyl-thiazole + 4-Amino-2-methyl-5-diphosphomethylpyrimidine => PPi + Thiamine phosphate in the cytosol. 2 methyl 4 amino 5 hydroxymethylpyrimidine diphosphate 4 methyl 5 2 phosphoethyl thiazole 2 methyl 4 aminopyridine 5 methenyltransferase (EC 2.5.1.3), encoded by CF_S4_assembly.RAST.CDS.4544 or CF_S4_assembly.RAST.CDS.4544_mRNA.
- ATP + H+ + Thiamine phosphate => ADP + TPP in the cytosol. ATP:thiamin-phosphate phosphotransferase (EC 2.7.4.16), encoded by CF_S4_assembly.RAST.CDS.1115 or CF_S4_assembly.RAST.CDS.1115_mRNA.
- H2O + Thiamine phosphate => Phosphate + Thiamin in the cytosol. thiamin monophosphate phosphohydrolase (EC 3.1.3.-, 3.1.3.100, 3.1.3.2), encoded by CF_S4_assembly.RAST.CDS.37.
- ATP + Thiamin => ADP + H+ + Thiamine phosphate in the cytosol. ATP:thiamine phosphotransferase (EC 2.7.1.89), encoded by CF_S4_assembly.RAST.CDS.4621.
- H2O + Thiamin => H+ + Toxopyrimidine + 4-Methyl-5--2-hydroxyethyl-thiazole in the cytosol. Thiamin hydrolase (EC 3.5.99.2), encoded by unknown gene.
- ATP + Toxopyrimidine => ADP + H+ + 4-Amino-5-phosphomethyl-2-methylpyrimidine in the cytosol. ATP:4-amino-5-hydroxymethyl-2-methylpyrimidine 5-phosphotransferase (EC 2.7.1.49), encoded by CF_S4_assembly.RAST.CDS.311 or CF_S4_assembly.RAST.CDS.311_mRNA.
- ATP + 4-Methyl-5--2-hydroxyethyl-thiazole => ADP + H+ + 4-Methyl-5--2-phosphoethyl-thiazole in the cytosol. ATP:4-methyl-5-(2-hydroxyethyl)-thiazole 2-phosphotransferase (EC 2.7.1.50), encoded by CF_S4_assembly.RAST.CDS.310 or CF_S4_assembly.RAST.CDS.310_mRNA.
- 2 H+ + 4-Amino-2-methyl-5-diphosphomethylpyrimidine + 2-(2-Carboxy-4-methylthiazol-5-yl)ethyl phosphate => CO2 + PPi + Thiamine phosphate in the cytosol. thiamine phosphate diphosphorylase (EC 2.5.1.3), encoded by CF_S4_assembly.RAST.CDS.4544 or CF_S4_assembly.RAST.CDS.4544_mRNA.